pyridoxal 5'-phosphate biosynthesis I in Gemmata massiliana
Subsystem of Gemmata_massiliana (AuReMe/HoloInteract), a genome-scale metabolic model of Gemmata massiliana. It holds 4 reactions and 4 genes.

1. 1-deoxy-D-xylulose-5-phosphate synthase (DXS-RXN)
   H+ + pyruvate + D-glyceraldehyde 3-phosphate => 1-deoxy-D-xylulose 5-phosphate + CO2  (cytosol)
   Genes: SOIL9_RS01980

2. pyridoxine 5'-phosphate synthase (PDXJ-RXN)
   1-deoxy-D-xylulose 5-phosphate + 3-amino-1-hydroxyacetone 1-phosphate => H+ + pyridoxine 5'-phosphate + phosphate + 2 H2O  (cytosol)
   Genes: SOIL9_RS06725

3. pyridoxamine 5'-phosphate oxidase (PNPOXI-RXN)
   dioxygen + pyridoxine 5'-phosphate => hydrogen peroxide + pyridoxal 5'-phosphate  (cytosol)
   Genes: SOIL9_RS25810

4. 4-hydroxythreonine-4-phosphate dehydrogenase PdxA (RXN-13179)
   4-phosphooxy-L-threonine + NAD+ => 3-amino-1-hydroxyacetone 1-phosphate + CO2 + NADH  (cytosol)
   Genes: SOIL9_RS06190